One subsystem of AAA023J06 (celawson87/reverseEcology), a genome-scale metabolic model of an organism or community that the file does not name: 14 reactions and 8 genes.
The model file names no subsystems; reactions are grouped by the subsystem or pathway that their identifiers have in BiGG, VMH, KEGG or MetaCyc, so a group may be only a fragment of its pathway.

1. Uracil hydro-lyase (adding D-ribose 5-phosphate), EC 3.2.-.-, 4.2.1.70
   ribose-5-phosphate + Uracil -> Pseudouridine 5'-phosphate + H2O  (cytosol)
   Genes: unknown genes and AAA023J06_CDS_1238

2. Cytidine-5'-monophosphate phosphohydrolase, EC 3.1.3.5, 3.1.3.91
   CMP + H2O -> H+ + Cytidine + Phosphate  (cytosol)
   Genes: AAA023J06_CDS_1139

3. Uridine 5'-monophosphate phosphohydrolase, EC 3.1.3.5
   H2O + UMP -> H+ + Uridine + Phosphate  (cytosol)
   Genes: AAA023J06_CDS_1139

4. ATP:dTMP phosphotransferase, EC 2.7.4.12, 2.7.4.13, 2.7.4.9
   dTMP + ATP <-> dTDP + ADP  (cytosol)
   Genes: AAA023J06_CDS_746

5. 2'-Deoxycytidine 5'-monophosphate phosphohydrolase, EC 3.1.3.-, 3.1.3.5
   dCMP + H2O -> H+ + Deoxycytidine + Phosphate  (cytosol)
   Genes: AAA023J06_CDS_1139

6. dCTP aminohydrolase, EC 3.5.4.13
   H+ + dCTP + H2O -> dUTP + NH3  (cytosol)
   Genes: AAA023J06_CDS_763

7. dUTP nucleotidohydrolase, EC 3.6.1.19, 3.6.1.23
   dUTP + H2O -> PPi + dUMP  (cytosol)
   Genes: AAA023J06_CDS_899

8. 5'-nucleotidase (dUMP), EC 3.1.3.5
   H2O + dUMP -> H+ + Deoxyuridine + Phosphate  (cytosol)
   Genes: AAA023J06_CDS_1139

9. TRDR, EC 1.6.4.5, 1.8.1.9
   H+ + NADPH + trdox <-> trdrd + NADP  (cytosol)
   Genes: AAA023J06_CDS_781

10. Thymidylate 5'-phosphohydrolase, EC 3.1.3.35, 3.1.3.5
   dTMP + H2O -> H+ + Thymidine + Phosphate  (cytosol)
   Genes: AAA023J06_CDS_1139

11. Orotidine-5'-phosphate:pyrophosphate phosphoribosyltransferase, EC 2.4.2.10
   PRPP + Orotate -> Orotidylic acid + PPi  (cytosol)
   Genes: AAA023J06_CDS_750

12. UTP:ammonia ligase(ADP-forming), EC 6.3.4.2
   NH3 + UTP + ATP <-> Phosphate + ADP + 2 H+ + CTP  (cytosol)
   Genes: AAA023J06_CDS_1006

13. CTP aminohydrolase, EC 3.5.4.13
   CTP + H+ + H2O -> UTP + NH3  (cytosol)
   Genes: AAA023J06_CDS_763

14. UTP:ammonia ligase(ADP-forming), EC 6.3.4.2
   H2O + UTP + ATP + L-Glutamine -> Phosphate + L-Glutamate + ADP + 2 H+ + CTP  (cytosol)
   Genes: AAA023J06_CDS_1006

Subsystem: Pyrimidine metabolism